Fatty acid elongation in Enterococcus mundtii
Subsystem of 53346.53 (emmamglass/PATHGENN), a genome-scale metabolic model of Enterococcus mundtii. It holds 14 reactions and 3 genes.
The model file names no subsystems; reactions are grouped by the subsystem or pathway that their identifiers have in BiGG, VMH, KEGG or MetaCyc, so a group may be only a fragment of its pathway.
Identifiers like mii:BTJ40_13635 are KEGG genes, often of other species, which seem to stand in for this genome's matching genes.

1. NADPH-dependent trans-2-enoyl-CoA reductase, EC 1.3.1.38, 1.3.1.8
   Lauroyl-CoA + NADP ⇌ (2E)-Dodecenoyl-CoA + NADPH + H+  (cytosol)
   Genes: mii:BTJ40_13635

2. Enoyl-Coa Hydratase (C12:0), EC 4.2.1.17, 4.2.1.74
   (S)-3-Hydroxydodecanoyl-CoA ⇌ H2O + (2E)-Dodecenoyl-CoA  (cytosol)
   Genes: dex:HWD60_13890

3. Enoyl-Coa Hydratase (C8:0), EC 4.2.1.17, 4.2.1.74
   (S)-Hydroxyoctanoyl-CoA ⇌ H2O + (2E)-Octenoyl-CoA  (cytosol)
   Genes: dex:HWD60_13890

4. Trans-Oct-2-Enoyl-Coa Reductase, EC 1.3.1.38, 1.3.1.8
   (2E)-Octenoyl-CoA + NADPH + H+ ⇌ Octanoyl-CoA + NADP  (cytosol)
   Genes: mii:BTJ40_13635

5. Enoyl-Coa Hydratase (C6:0), EC 4.2.1.-, 4.2.1.17, 4.2.1.74
   (S)-Hydroxyhexanoyl-CoA ⇌ H2O + (2E)-Hexenoyl-CoA  (cytosol)
   Genes: dex:HWD60_13890

6. Trans-Hex-2-Enoyl-Coa Reductase, EC 1.3.1.38, 1.3.1.8
   (2E)-Hexenoyl-CoA + NADPH + H+ ⇌ Hexanoyl-CoA + NADP  (cytosol)
   Genes: mii:BTJ40_13635

7. Enoyl-Coa Hydratase (C14:0), EC 4.2.1.17, 4.2.1.74
   (S)-3-Hydroxytetradecanoyl-CoA ⇌ H2O + (2E)-Tetradecenoyl-CoA  (cytosol)
   Genes: dex:HWD60_13890

8. Trans-Tetradec-2-Enoyl-Coa Reductase, EC 1.3.1.38, 1.3.1.8
   (2E)-Tetradecenoyl-CoA + NADPH + H+ ⇌ Myristoyl-CoA + NADP  (cytosol)
   Genes: mii:BTJ40_13635

9. Enoyl-Coa Hydratase (C10:0), EC 4.2.1.17, 4.2.1.74
   (S)-Hydroxydecanoyl-CoA ⇌ H2O + (2E)-Decenoyl-CoA  (cytosol)
   Genes: dex:HWD60_13890

10. Trans-Dec-2-Enoyl-Coa Reductase, EC 1.3.1.38, 1.3.1.8
   (2E)-Decenoyl-CoA + NADPH + H+ ⇌ Decanoyl-CoA + NADP  (cytosol)
   Genes: mii:BTJ40_13635

11. (3S)-3-Hydroxyacyl-CoA hydro-lyase, EC 4.2.1.-, 4.2.1.134, 4.2.1.17
   (S)-3-Hydroxyacyl-CoA ⇌ trans-2-Enoyl-CoA + H2O  (cytosol)
   Genes: dex:HWD60_13890

12. Enoyl-Coa Hydratase (C16:0), EC 4.2.1.17, 4.2.1.74
   (S)-3-Hydroxyhexadecanoyl-CoA ⇌ H2O + (2E)-Hexadecenoyl-CoA  (cytosol)
   Genes: dex:HWD60_13890

13. Hexadecanoyl-Coa:Nadp+ Trans-2-Oxidoreductase;, EC 1.3.1.38, 1.3.1.8
   (2E)-Hexadecenoyl-CoA + NADPH + H+ ⇌ Palmitoyl-CoA + NADP  (cytosol)
   Genes: mii:BTJ40_13635

14. Palmitoyl-Coa Deacylase, EC 3.1.2.2, 3.1.2.22
   H2O + Palmitoyl-CoA → Palmitate + CoA + H+  (cytosol)
   Genes: arp:NIES39_D05890

Genes: mii:BTJ40_13635, arp:NIES39_D05890, dex:HWD60_13890